Glycolysis/Gluconeogenesis in an organism or community that the file does not name
Subsystem of iMT1026 (desmondlun/MOST), a genome-scale metabolic model of an organism or community that the file does not name. It holds 23 reactions.

reaction | equation | compartment | EC | gene rule | PMID
FBA2: D-Fructose 1-phosphate D-glyceraldehyde-3-phosphate-lyase | D-Fructose 1-phosphate ⇌ Dihydroxyacetone phosphate + D-Glyceraldehyde | cytosol | 4.1.2.13 | - | -
FBA3: Sedoheptulose 1,7-bisphosphate D-glyceraldehyde-3-phosphate-lyase | Sedoheptulose 1,7-bisphosphate ⇌ Dihydroxyacetone phosphate + D-Erythrose 4-phosphate | cytosol | 4.1.2, 4.1.2.13 | - | -
FBA: fructose-bisphosphate aldolase | D-Fructose 1,6-bisphosphate ⇌ Dihydroxyacetone phosphate + Glyceraldehyde 3-phosphate | cytosol | 4.1.2.13 | - | -
TPI: triose-phosphate isomerase | Dihydroxyacetone phosphate ⇌ Glyceraldehyde 3-phosphate | cytosol | 5.3.1.1 | - | -
GAPD: glyceraldehyde-3-phosphate dehydrogenase | Phosphate + NAD+ + Glyceraldehyde 3-phosphate ⇌ H+ + NADH + 3-Phospho-D-glyceroyl phosphate | cytosol | 1.2.1.12, 1.2.1.59 | - | -
DPGM: Diphosphoglyceromutase | 3-Phospho-D-glyceroyl phosphate ⇌ H+ + 2,3-Disphospho-D-glycerate | cytosol | 5.4.2.4 | - | -
PGK: phosphoglycerate kinase | ATP + 3-Phospho-D-glycerate ⇌ ADP + 3-Phospho-D-glyceroyl phosphate | cytosol | 2.7.2.3 | - | -
GLUK: Glucokinase | D-Glucose + ATP → H+ + ADP + beta-D-glucose 6-phosphate | cytosol | 2.7.1.2 | - | -
G6PI: Glucose-6-phosphate isomerase | alpha-D-Glucose 6-phosphate ⇌ beta-D-glucose 6-phosphate | cytosol | 5.1.3.15, 5.3.1.9 | - | -
G6PI3: Glucose-6-phosphate isomerase | beta-D-glucose 6-phosphate ⇌ D-Fructose 6-phosphate | cytosol | 5.3.1.9 | - | -
PFK: phosphofructokinase | ATP + D-Fructose 6-phosphate → H+ + ADP + D-Fructose 1,6-bisphosphate | cytosol | 2.7.1.11 | - | -
FBP: fructose-bisphosphatase | H2O + D-Fructose 1,6-bisphosphate → Phosphate + D-Fructose 6-phosphate | cytosol | 3.1.3.11 | - | -
PGI: glucose-6-phosphate isomerase | alpha-D-Glucose 6-phosphate ⇌ D-Fructose 6-phosphate | cytosol | 5.3.1.9 | - | -
PFK_2: Phosphofructokinase | ATP + D-Tagatose 6-phosphate → H+ + ADP + D-Tagatose 1,6-biphosphate | cytosol | 2.7.1.11, 2.7.1.144, 2.7.1.56 | - | -
PFK_3: phosphofructokinase (s7p) | ATP + Sedoheptulose 7-phosphate → H+ + ADP + Sedoheptulose 1,7-bisphosphate | cytosol | 2.7.1, 2.7.1.11 | - | -
GLCISO: D-Glucose 1-epimerase | D-Glucose ⇌ beta-D-Glucose | cytosol | - | - | -
ENO: enolase | 2-Phospho-D-glycerate ⇌ H2O + Phosphoenolpyruvate | cytosol | 4.2.1.11 | - | -
PYK: pyruvate kinase | H+ + ADP + Phosphoenolpyruvate → ATP + Pyruvate | cytosol | 2.7.1.40 | - | -
HEX1: hexokinase (D-glucose:ATP) | D-Glucose + ATP → H+ + ADP + alpha-D-Glucose 6-phosphate | cytosol | 2.7.1.1, 2.7.1.2 | - | -
HEX4: hexokinase (D-mannose:ATP) | ATP + D-Mannose → H+ + ADP + D-Mannose 6-phosphate | cytosol | 2.7.1.1, 2.7.1.7 | - | -
HEX7: hexokinase (D-fructose:ATP) | ATP + D-Fructose → H+ + ADP + D-Fructose 6-phosphate | cytosol | 2.7.1.1, 2.7.1.4 | - | -
PDHcm: pyruvate dehydrogenase (dihydrolipoamide dehydrogenase) | NAD+ + Dihydrolipoamide → H+ + NADH + Lipoamide | mitochondria | - | - | -
PGM: phosphoglycerate mutase | 2-Phospho-D-glycerate ⇌ 3-Phospho-D-glycerate | cytosol | 5.4.2.1, 5.4.2.11, 5.4.2.12 | - | -